Cardiolipin Biosynthesis CL(i-14:0/17:0/18:2(9Z,11Z)/19:0) (PW239165)

Organism: Homo sapiens
Category: Metabolic

Summary:
Cardiolipin (CL) is an important component of the inner mitochondrial membrane where it constitutes about 20% of the total lipid composition. It is essential for the optimal function of numerous enzymes that are involved in mitochondrial energy metabolism (Wikipedia). Cardiolipin biosynthesis occurs mainly in the mitochondria, but there also exists an alternative synthesis route for CDP-diacylglycerol that takes place in the endoplasmic reticulum. This second route may supplement this pathway. All membrane-localized enzymes are coloured dark green in the image. First, dihydroxyacetone phosphate (or glycerone phosphate) from glycolysis is used by the cytosolic enzyme glycerol-3-phosphate dehydrogenase [NAD(+)] to synthesize sn-glycerol 3-phosphate. Second, the mitochondrial outer membrane enzyme glycerol-3-phosphate acyltransferase esterifies an acyl-group to the sn-1 position of sn-glycerol 3-phosphate to form 1-acyl-sn-glycerol 3-phosphate (lysophosphatidic acid or LPA). Third, the enzyme 1-acyl-sn-glycerol-3-phosphate acyltransferase converts LPA into phosphatidic acid (PA or 1,2-diacyl-sn-glycerol 3-phosphate) by esterifying an acyl-group to the sn-2 position of the glycerol backbone. PA is then transferred to the inner mitochondrial membrane to continue cardiolipin synthesis. Fourth, magnesium-dependent phosphatidate cytidylyltransferase catalyzes the conversion of PA into CDP-diacylglycerol. Fifth, CDP-diacylglycerol--glycerol-3-phosphate 3-phosphatidyltransferase synthesizes phosphatidylglycerophosphate (PGP). Sixth, phosphatidylglycerophosphatase and protein-tyrosine phosphatase dephosphorylates PGP to form phosphatidylglycerol (PG). Last, cardiolipin synthase catalyzes the synthesis of cardiolipin by transferring a phosphatidyl group from a second CDP-diacylglycerol to PG. It requires a divalent metal cation cofactor.

Proteins:
Glycerol-3-phosphate dehydrogenase [NAD(+)], cytoplasmic (GPD1, P21695); 1-Acyl-sn-glycerol-3-phosphate acyltransferase epsilon (AGPAT5, Q9NUQ2); Phosphatidate cytidylyltransferase 2 (CDS2, O95674); CDP-diacylglycerol--glycerol-3-phosphate 3-phosphatidyltransferase, mitochondrial (PGS1, Q32NB8); Phosphatidylglycerophosphatase and protein-tyrosine phosphatase 1 (PTPMT1, Q8WUK0); Cardiolipin synthase (CRLS1, Q9UJA2); Glycerol-3-phosphate acyltransferase

Genes in the diagram:
GPAM

Metabolites:
Coenzyme A; Cytidine monophosphate; Cytidine triphosphate; Dihydroxyacetone phosphate; Glycerol 3-phosphate; Heptadecanoyl-CoA; Hydrogen Ion; Isotetradecanoyl-CoA; LysoPA(i-14:0/0:0); NAD; NADH; PG(16:0/16:0); Phosphate; Pyrophosphate; Water

Reactions among these elements:
1. Dihydroxyacetone phosphate + NADH => Glycerol 3-phosphate + NAD; enzyme: Glycerol-3-phosphate dehydrogenase [NAD(+)], cytoplasmic (GPD1)
2. Isotetradecanoyl-CoA + Glycerol 3-phosphate => Coenzyme A + LysoPA(i-14:0/0:0); enzyme: Glycerol-3-phosphate acyltransferase (GPAM)

References:
PMID 16678169, PMID 21173190, PMID 22409430, PMID 18238778